One subsystem of SRR9206178.asm1 (Gibbons-Lab/2021_microbiome_course_data), a genome-scale metabolic model of an organism or community that the file does not name: 5 reactions and 6 genes.
The model file names no subsystems; reactions are grouped by the subsystem or pathway that their identifiers have in BiGG, VMH, KEGG or MetaCyc, so a group may be only a fragment of its pathway.

- ATP + Coenzyme A + Propionate (n-C3:0) => AMP + Propanoyl-CoA + Diphosphate in the cytosol. Acetyl-CoA synthase (propionate) (EC 6.2.1.17), encoded by k141_13_328 or k141_29_89.
- Coenzyme A + Propionyladenylate <=> AMP + Propanoyl-CoA in the cytosol. PACPT_1, encoded by k141_13_328 or k141_29_89.
- ATP + Bicarbonate + Propanoyl-CoA => ADP + H+ + (S)-Methylmalonyl-CoA + Phosphate in the cytosol. Propionyl-CoA carboxylase (EC 6.4.1.3), encoded by k141_30_365 or k141_51_59 or k141_58_91 or (k141_30_365 and k141_58_90).
- ATP + Propionate (n-C3:0) <=> Propionyladenylate + Diphosphate in the cytosol. APAT_1, encoded by k141_13_328 or k141_29_89.
- Coenzyme A + (S)-Methylmalonate semialdehyde + Nicotinamide adenine dinucleotide => CO2 + Nicotinamide adenine dinucleotide - reduced + Propanoyl-CoA in the cytosol. (S)-Methylmalonate semialdehyde:NAD+ oxidoreductase (CoA-propanoylating) (EC 1.2.1.27), no gene assigned.

Genes: k141_13_328, k141_29_89, k141_30_365, k141_51_59, k141_58_91, k141_58_90

Subsystem: Propanoate metabolism